C_beijerinckii_791 (DriesClose/Validation-PaRMMoSaHN): acetoacetate degradation (to acetyl CoA)
Organism: an organism or community that the file does not name
3 reactions and 8 genes.

reaction | equation | compartment | EC | gene rule | PMID
Acetyl-CoA:acetyl-CoA C-acetyltransferase | 2 Acetyl-CoA <-> CoA + Acetoacetyl-CoA | cytosol | 2.3.1.16, 2.3.1.9 | HFBJIN_02335 or HFBJIN_18645 | -
Butanoyl-CoA:acetoacetate CoA-transferase | Butyryl-CoA + Acetoacetate <-> Acetoacetyl-CoA + Butyrate | cytosol | 2.8.3.9 | (HFBJIN_13680 or HFBJIN_15120 or HFBJIN_19625) and (HFBJIN_13685 or HFBJIN_15125 or HFBJIN_19620) | -
butanoyl-CoA:acetyl-CoA C-butanoyltransferase | Acetyl-CoA + Butyryl-CoA <-> CoA + 3-Oxohexanoyl-CoA | cytosol | 2.3.1.9, 2.3.1.16 | HFBJIN_02335 or HFBJIN_18645 | -